Purine metabolism in Homo sapiens
Subsystem of blankName (QuantitativeBiology/ai-hackathon-humangem), a genome-scale metabolic model of Homo sapiens. It holds 109 reactions and 136 genes.

reaction | equation | compartment | EC | gene rule | PMID
MAR03998: ADP phosphohydrolase | ADP + H2O -> AMP + H+ + Pi | cytosol | 3.6.1.5, 3.6.1.6 | ENTPD2 or ENTPD1 or ENTPD3 or CANT1 or ENTPD5 or ENTPD8 or ENTPD4 or ENTPD6 | 11278936
MAR04000: ATP diphosphate-lyase (cyclizing | ATP -> cAMP + PPi | cytosol | 4.6.1.1, 4.6.1.2 | (GUCY1B1 and GUCY1A1) or GUCY2C or ADCY2 or GUCY2F or ADCY7 or ADCY4 or GUCY2D or ADCY3 or ADCY10 or GUCY1A2 or ADCY8 or NPR2 or ADCY9 or ADCY1 or NPR1 or ADCY5 or ADCY6 | 10966920, 15659711
MAR04014: adenosine 3',5'-phosphate 5'-nucleotidohydrolase | cAMP + H2O -> AMP + H+ | cytosol | 3.1.4.17 | PDE4A or PDE8A or PDE6C or PDE4C or PDE10A or PDE8B or PDE4D or PDE1A or PDE1B or PDE11A or PDE6A or PDE6B or PDE5A or PDE6H or PDE3B or PDE1C or PDE9A or PDE7B or PDE3A or PDE4B or PDE6G or PDE2A or PDE7A | 10441464, 11368177, 14604994, 17324123, 3007144
MAR04002: ATP:AMP phosphotransferase | 2 ADP <-> AMP + ATP | cytosol | 2.7.4.3 | AK2 or AK6 or AK1 or AK7 or AK3 or AK5 or AK9 or AK4 or AK8 or TAF9 | 16798851, 1969292, 211388, 6182143, 6244157
MAR04004: ATP:AMP phosphotransferase | 2 ADP <-> AMP + ATP | mitochondria | 2.7.4.3 | AK2 or AK6 or AK1 or AK7 or AK3 or AK5 or AK9 or AK4 or AK8 or TAF9 | 16798851, 1969292, 211388, 6182143, 6244157
MAR04010: adenosine 5'-monophosphate phosphohydrolase | AMP + H2O -> adenosine + Pi | cytosol | 3.1.3.5 | ACP3 or NT5C2 or NT5C1A or NT5C3A or NT5C or NT5E or NT5C3B or RBAK or NT5C1B or NT5M | 1550832
MAR04012: ATP:adenosine 5'-phosphotransferase | adenosine + ATP -> ADP + AMP + H+ | cytosol | 2.7.1.20, 2.7.1.74 | ADK or DCK | 132087, 3030413, 6315069
MAR04481: Adenosine aminohydrolase | adenosine + H2O -> inosine + NH3 | cytosol | 3.5.4.4 | ADA2 or ADA | 15016824
MAR04574: inosine:phosphate alpha-D-ribosyltransferase | inosine + Pi <-> hypoxanthine + ribose-1-phosphate | cytosol | 2.4.2.1 | PNP | 2301, 37803
MAR04418: IMP:diphosphate phospho-D-ribosyltransferase | hypoxanthine + PRPP -> IMP + PPi | cytosol | 2.4.2.8 | HPRT1 | 16861950
MAR04038: IMP 1,2-hydrolase (decyclizing) | FAICAR <-> H2O + IMP | cytosol | 3.5.4.10 | ATIC | 8567683, 9332377
MAR04040: IMP:NAD+ oxidoreductase | H2O + IMP + NAD+ -> H+ + NADH + xanthosine-5-phosphate | cytosol | 1.1.1.205 | IMPDH1 or IMPDH2 | 4371273
MAR04046: Xanthosine-5'-phosphate:L-glutamine amido-ligase (AMP-forming) | ATP + glutamine + H2O + xanthosine-5-phosphate -> AMP + glutamate + GMP + 2 H+ + PPi | cytosol | 6.3.5.2 | GMPS | 3436958, 6260205, 8089153
MAR04020: ATP:GMP phosphotransferase | ADP + GDP <-> ATP + GMP | cytosol | 2.7.4.8 | GUK1 | 8663313
MAR04419: inosine-5'-phosphate:NADP+ oxidoreductase (aminating) | GMP + H+ + NADPH -> IMP + NADP+ + NH3 | cytosol | 1.7.1.7 | GMPR2 or GMPR | 12009299, 12669231
MAR04042: IMP:L-aspartate ligase (GDP-forming) | aspartate + GTP + IMP -> adenylosuccinate + GDP + 2 H+ + Pi | cytosol | 6.3.4.4 | ADSS2 or ADSS1 | 1592113
MAR04412: N6-(1,2-dicarboxyethyl)AMP AMP-lyase (fumarate-forming) | AMP + fumarate <-> adenylosuccinate | cytosol | 4.3.2.2 | TNRC6B or ADSL | 1872474
MAR04417: inosine 5'-monophosphate phosphohydrolase | H2O + IMP -> inosine + Pi | cytosol | 3.1.3.5 | ACP3 or NT5C2 or NT5C1A or NT5C3A or NT5C or NT5E or NT5C3B or RBAK or NT5C1B or NT5M | 11690631, 7999131
MAR08975: Insosine Kinase | ATP + inosine -> ADP + H+ + IMP | cytosol | - | - | -
MAR04449: guanosine 5'-monophosphate phosphohydrolase | GMP + H2O -> guanosine + Pi | cytosol | 3.1.3.5 | ACP3 or NT5C2 or NT5C1A or NT5C3A or NT5C or NT5E or NT5C3B or RBAK or NT5C1B or NT5M | 10899995
MAR04651: guanosine:phosphate alpha-D-ribosyltransferase | guanosine + Pi <-> guanine + ribose-1-phosphate | cytosol | 2.4.2.15, 2.4.2.1 | PNP | 2301, 37803
MAR04452: GMP:diphosphate 5-phospho-alpha-D-ribosyltransferase | guanine + PRPP -> GMP + PPi | cytosol | 2.4.2.8 | HPRT1 | 15178494, 17081813, 7402756
MAR04518: Guanine aminohydrolase | guanine + H2O -> NH3 + xanthine | cytosol | 3.5.4.3 | GDA | 10348987, 14342518, 16742482, 4821397, 4822729, 950009
MAR04646: xanthine:NAD+ oxidoreductase | H2O + NAD+ + xanthine -> H+ + NADH + urate | cytosol | 1.17.1.4 | XDH | 11246119, 12632927
MAR06602 | H2O2 + urate <-> alloxan + 2 H+ + urea | cytosol | 1.11.1.7 | PRDX6 or EPX or PXDN or LPO | 10600166
MAR06605 | H2O + urate radical <-> hydroxide + urate | cytosol | - | - | 8325534
MAR06606 | ascorbate + urate radical <-> monodehydroascorbate + urate | cytosol | - | - | 8325534
MAR06607 | H2O + urate radical <-> hydroxyl radical + urate | cytosol | - | - | -
MAR06611: urate:oxygen oxidoreductase | H2O + O2 + urate <-> 5-hydroxyisourate + H2O2 | cytosol | 1.7.3.3 | - | -
MAR06610 | 5-hydroxyisourate + H2O -> allantoin + CO2 | cytosol | - | - | 8248161, 11342423
MAR06609: (S)-allantoin amidohydrolase | allantoin + H2O <-> allantoate + H+ | cytosol | 3.5.2.5 | - | 11342423, 8248161
MAR06601: Allantoate amidinohydrolase | allantoate + H2O -> urea + ureidoglycolate | cytosol | 3.5.3.4 | ALLC | -
MAR03167 | urate -> H+ + urate radical | cytosol | 2.5.1.18 | - | 8325534
MAR04649: Xanthine:oxygen oxidoreductase | H2O + O2 + xanthine -> H2O2 + urate | cytosol | 1.17.3.2 | XDH | 16087479, 1643670, 16756494, 18600557, 8343533
MAR04663: xanthosine:orthophosphate ribosyltransferase | Pi + xanthosine <-> ribose-1-phosphate + xanthine | cytosol | 2.4.2.1 | PNP | 2301, 37803
MAR04664: XMP:pyrophosphate phosphoribosyltransferase | PRPP + xanthine -> PPi + xanthosine-5-phosphate | cytosol | 2.4.2.22 | HPRT1 | -
MAR04453: Xanthosine-5'-phosphate:ammonia ligase (AMP-forming) | ATP + NH3 + xanthosine-5-phosphate -> AMP + GMP + H+ + PPi | cytosol | 6.3.4.1 | GMPS | 6260205, 6698284, 7559506, 7706277, 8089153
MAR04705: xanthosine 5'-phosphate phosphohydrolase | H2O + xanthosine-5-phosphate -> Pi + xanthosine | cytosol | 3.1.3.5 | ACP3 or NT5C2 or NT5C1A or NT5C3A or NT5C or NT5E or NT5C3B or RBAK or NT5C1B or NT5M | 11690631, 17405878, 6284244, 7999131
MAR04603: Deoxyguanosine:orthophosphate ribosyltransferase | 2-deoxy-D-ribose-1-phosphate + guanine <-> deoxyguanosine + Pi | cytosol | 2.4.2.1, 2.4.2.4 | PNP | 2301, 37803
MAR04600: ATP:deoxyguanosine 5'-phosphotransferase | ATP + deoxyguanosine -> ADP + dGMP + H+ | cytosol | 2.7.1.113 | DGUOK | 15748706
MAR04602: 2'-deoxyguanosine 5'-monophosphate phosphohydrolase | dGMP + H2O -> deoxyguanosine + Pi | cytosol | 3.1.3.5 | ACP3 or NT5C2 or NT5C1A or NT5C3A or NT5C or NT5E or NT5C3B or RBAK or NT5C1B or NT5M | 11690631, 17405878, 6284244, 7999131
MAR05353: ATP:dGMP phosphotransferase | ADP + dGDP <-> ATP + dGMP | cytosol | 2.7.4.8 | GUK1 | 164875, 211390, 3024975, 4307347, 5552394
MAR04519: hypoxanthine:NAD+ oxidoreductase | H2O + hypoxanthine + NAD+ -> H+ + NADH + xanthine | cytosol | 1.17.1.4 | XDH | 2713424, 8248161
MAR04520: Hypoxanthine:oxygen oxidoreductase | H2O + hypoxanthine + O2 -> H2O2 + xanthine | cytosol | 1.17.3.2 | XDH | 11993848, 1643670, 3010873, 8343533
MAR04709: Deoxyinosine:orthophosphate ribosyltransferase | 2-deoxy-D-ribose-1-phosphate + hypoxanthine <-> deoxyinosine + Pi | cytosol | 2.4.2.1, 2.4.2.4 | PNP | 2301, 37803
MAR07754: Adenosine Kinase | adenosine + GTP -> AMP + GDP + H+ | cytosol | - | - | 16816105, 17403938
MAR07803: Adenosine Kinase | adenosine + dGTP -> AMP + dGDP + H+ | cytosol | - | - | 16816105, 17403938
MAR04573: dGTP:pyruvate 2-O-phosphotransferase | dGDP + H+ + PEP -> dGTP + pyruvate | cytosol | 2.7.1.40 | PKM or PKLR | 1009117, 7154942
MAR04570: ATP:dGDP phosphotransferase | ADP + dGTP <-> ATP + dGDP | cytosol | 2.7.4.6 | NME3 or NME4 or NME7 or NME6 or NME1 or NME2 | 11768308, 2546816, 2832402
MAR04081: adenosine 5'-monophosphate phosphohydrolase | AMP + H2O -> adenosine + Pi | extracellular | 3.1.3.5 | ACP3 or NT5C2 or NT5C1A or NT5C3A or NT5C or NT5E or NT5C3B or RBAK or NT5C1B or NT5M | 1550832
MAR04482: Adenosine aminohydrolase | adenosine + H2O -> inosine + NH3 | extracellular | 3.5.4.4 | ADA2 or ADA | 15016824
MAR04082: adenosine 5'-monophosphate phosphohydrolase | AMP + H2O -> adenosine + Pi | mitochondria | 3.1.3.5 | ACP3 or NT5C2 or NT5C1A or NT5C3A or NT5C or NT5E or NT5C3B or RBAK or NT5C1B or NT5M | 1550832
MAR04022: GTP diphosphate-lyase (cyclizing | GTP -> cGMP + PPi | cytosol | 4.6.1.1, 4.6.1.2 | (GUCY1B1 and GUCY1A1) or GUCY2C or ADCY2 or GUCY2F or ADCY7 or ADCY4 or GUCY2D or ADCY3 or ADCY10 or GUCY1A2 or ADCY8 or NPR2 or ADCY9 or ADCY1 or NPR1 or ADCY5 or ADCY6 | 11952099
MAR04048: Guanosine 3',5'-cyclic phosphate 5'-nucleotidohydrolase | cGMP + H2O -> GMP + H+ | cytosol | 3.1.4.17, 3.1.4.35 | PDE4A or PDE8A or PDE6C or PDE4C or PDE10A or PDE8B or PDE4D or PDE1A or PDE1B or PDE11A or PDE6A or PDE6B or PDE5A or PDE6H or PDE3B or PDE1C or PDE9A or PDE7B or PDE3A or PDE4B or PDE6G or PDE2A or PDE7A | 14604994
MAR04080: AMP aminohydrolase | AMP + H2O -> IMP + NH3 | cytosol | 3.5.4.17, 3.5.4.6 | AMPD2 or AMPD1 or AMPD3 | 12482028, 7034783
MAR04085: AMP:diphosphate phospho-D-ribosyltransferase | adenine + PRPP -> AMP + PPi | cytosol | 2.4.2.7 | APRT | 6778226, 692402
MAR04086: AMP:diphosphate phospho-D-ribosyltransferase | adenine + PRPP -> AMP + PPi | extracellular | 2.4.2.7 | APRT | 6778226, 692402
MAR04134: GDP phosphohydrolase | GDP + H2O -> GMP + H+ + Pi | extracellular | 3.6.1.5, 3.6.1.6, 3.6.1.42 | ENTPD2 or ENTPD1 or ENTPD3 or CANT1 or ENTPD5 or ENTPD8 or ENTPD4 or ENTPD6 | 8529670
MAR04450: guanosine 5'-monophosphate phosphohydrolase | GMP + H2O -> guanosine + Pi | extracellular | 3.1.3.5 | ACP3 or NT5C2 or NT5C1A or NT5C3A or NT5C or NT5E or NT5C3B or RBAK or NT5C1B or NT5M | 10899995
MAR04135: ATP:GMP phosphotransferase | ADP + GDP <-> ATP + GMP | mitochondria | 2.7.4.8 | GUK1 | 8663313
MAR04451: ATP:guanosine 5'-phosphotransferase | ADP + GMP + H+ -> ATP + guanosine | mitochondria | 2.7.1.73 | - | -
MAR04168: GTP diphosphohydrolase (diphosphate-forming) | GTP + H2O -> GMP + H+ + PPi | cytosol | 3.6.1.19, 3.6.1.8 | ITPA | 11278832, 4310599
MAR04171: GTP:pyruvate 2-O-phosphotransferase | GDP + H+ + PEP -> GTP + pyruvate | cytosol | 2.7.1.40 | PKM or PKLR | 1009117, 7154942
MAR04290: ITP phosphohydrolase | H2O + ITP -> H+ + IDP + Pi | extracellular | 3.6.1.5 | ENTPD1 or ENTPD3 or ENTPD8 | 15652174, 16752921, 17095758
MAR04406: 5-phosphoribosylamine:diphosphate phospho-alpha-D-ribosyltransferase (glutamate-amidating) | glutamine + H2O + PRPP -> 5-phosphoribosylamine + glutamate + PPi | cytosol | 2.4.2.14 | PPAT | 447621, 8380692
MAR04799: 5-Phospho-D-ribosylamine:glycine ligase (ADP-forming) | 5-phosphoribosylamine + ATP + glycine -> ADP + GAR + H+ + Pi | cytosol | 6.3.4.13 | GART | 8299947
MAR04486: ITP:D-glucose 6-phosphotransferase | glucose + ITP -> glucose-6-phosphate + H+ + IDP | cytosol | 2.7.1.1 | HKDC1 or HK1 or HK2 or HK3 | 16906315, 7061426, 7150652, 8717435
MAR04291: ATP:IDP phosphotransferase | ADP + ITP <-> ATP + IDP | cytosol | 2.7.4.6 | NME3 or NME4 or NME7 or NME6 or NME1 or NME2 | 11768308
MAR04488: ITP:D-fructose 6-phosphotransferase | fructose + ITP -> fructose-6-phosphate + H+ + IDP | cytosol | 2.7.1.1 | HKDC1 or HK1 or HK2 or HK3 | 16906315, 7061426, 7150652, 8717435
MAR04492: ITP:D-mannose 6-phosphotransferase | ITP + mannose -> H+ + IDP + mannose-6-phosphate | cytosol | 2.7.1.1 | HKDC1 or HK1 or HK2 or HK3 | 16906315, 7061426, 7150652, 8717435
MAR04495: ITP:D-glucosamine 6-phosphotransferase | glucosamine + ITP -> glucosamine-6-phosphate + H+ + IDP | cytosol | 2.7.1.1 | HKDC1 or HK1 or HK2 or HK3 | 16906315, 7061426, 7150652, 8717435
MAR04611: 2'-deoxyadenosine 5'-triphosphate:oxydized-thioredoxin 2'-oxidoreductase | ATP + thioredoxin -> dATP + H2O + oxidized thioredoxin | cytosol | 1.17.4.1 | (RRM2B and TXN2 and RRM1 and RRM2) or (RRM2B and TXN and RRM1 and RRM2) | 6121703, 8074691
MAR04487: dATP:D-glucose 6-phosphotransferase | dATP + glucose -> dADP + glucose-6-phosphate + H+ | cytosol | 2.7.1.1 | HKDC1 or HK1 or HK2 or HK3 | 16906315, 7061426, 7150652, 8717435
MAR04421: dATP:pyruvate 2-O-phosphotransferase | dADP + H+ + PEP -> dATP + pyruvate | cytosol | 2.7.1.40 | PKM or PKLR | 1009117, 7154942
MAR04489: dATP:D-fructose 6-phosphotransferase | dATP + fructose -> dADP + fructose-6-phosphate + H+ | cytosol | 2.7.1.1 | HKDC1 or HK1 or HK2 or HK3 | 16906315, 7061426, 7150652, 8717435
MAR04480: ATP:dAMP phosphotransferase | ADP + dADP <-> ATP + dAMP | cytosol | 2.7.4.11, 2.7.4.3 | AK2 or ACADVL or AK6 or ACOX3 or AK1 or ACADM or AK7 or AK3 or ACAD8 or AK5 or AK9 or AK4 or AK8 or ACAD9 | 11768308
MAR04632: 2'-deoxyadenosine 5'-monophosphate phosphohydrolase | dAMP + H2O -> deoxyadenosine + Pi | cytosol | 3.1.3.5 | ACP3 or NT5C2 or NT5C1A or NT5C3A or NT5C or NT5E or NT5C3B or RBAK or NT5C1B or NT5M | 11690631, 17405878, 6284244, 7999131
MAR04694: deoxyadenosine aminohydrolase | deoxyadenosine + H2O -> deoxyinosine + NH3 | cytosol | 3.5.4.4 | ADA2 or ADA | 12381379, 4625871, 9388
MAR04695: Deoxyadenosine:orthophosphate ribosyltransferase | 2-deoxy-D-ribose-1-phosphate + adenine <-> deoxyadenosine + Pi | cytosol | 2.4.2.1, 2.4.2.4 | PNP | 2301, 37803
MAR04044: ATP:dADP phosphotransferase | ADP + dATP <-> ATP + dADP | cytosol | 2.7.4.6 | NME3 or NME4 or NME7 or NME6 or NME1 or NME2 | 11768308
MAR04493: dATP:D-mannose 6-phosphotransferase | dATP + mannose -> dADP + H+ + mannose-6-phosphate | cytosol | 2.7.1.1 | HKDC1 or HK1 or HK2 or HK3 | 16906315, 7061426, 7150652, 8717435
MAR04496: dATP:D-glucosamine 6-phosphotransferase | dATP + glucosamine -> dADP + glucosamine-6-phosphate + H+ | cytosol | 2.7.1.1 | HKDC1 or HK1 or HK2 or HK3 | 16906315, 7061426, 7150652, 8717435
MAR04612: 2'-deoxyadenosine 5'-diphosphate:oxidized-thioredoxin 2'-oxidoreductase | ADP + thioredoxin -> dADP + H2O + oxidized thioredoxin | cytosol | 1.17.4.1 | (RRM2B and TXN2 and RRM1 and RRM2) or (RRM2B and TXN and RRM1 and RRM2) | 6121703, 8074691
MAR04614: 2'-deoxyguanosine 5'-triphosphate:oxydized-thioredoxin 2'-oxidoreductase | GTP + thioredoxin -> dGTP + H2O + oxidized thioredoxin | cytosol | 1.17.4.1 | (RRM2B and TXN2 and RRM1 and RRM2) or (RRM2B and TXN and RRM1 and RRM2) | 6121703, 8074691
MAR04615: 2'-deoxyguanosine 5'-diphosphate:oxidized-thioredoxin 2'-oxidoreductase | GDP + thioredoxin -> dGDP + H2O + oxidized thioredoxin | cytosol | 1.17.4.1 | (RRM2B and TXN2 and RRM1 and RRM2) or (RRM2B and TXN and RRM1 and RRM2) | 6121703, 8074691
MAR04617: 2'-deoxyuridine 5'-triphosphate:oxydized-thioredoxin 2'-oxidoreductase | CTP + thioredoxin -> dCTP + H2O + oxidized thioredoxin | cytosol | 1.17.4.1 | (RRM2B and TXN2 and RRM1 and RRM2) or (RRM2B and TXN and RRM1 and RRM2) | 6121703, 8074691
MAR04618: 2'-deoxyuridine 5'-triphosphate:oxydized-thioredoxin 2'-oxidoreductase | thioredoxin + UTP -> dUTP + H2O + oxidized thioredoxin | cytosol | 1.17.4.1 | (RRM2B and TXN2 and RRM1 and RRM2) or (RRM2B and TXN and RRM1 and RRM2) | 6121703, 8074691
MAR04619: 2'-deoxycytidine diphosphate:oxidized-thioredoxin 2'-oxidoreductase | CDP + thioredoxin -> dCDP + H2O + oxidized thioredoxin | cytosol | 1.17.4.1 | (RRM2B and TXN2 and RRM1 and RRM2) or (RRM2B and TXN and RRM1 and RRM2) | 6121703, 8074691
MAR04621: 2'-deoxyuridine 5'-diphosphate:oxidized-thioredoxin 2'-oxidoreductase | thioredoxin + UDP -> dUDP + H2O + oxidized thioredoxin | cytosol | 1.17.4.1 | (RRM2B and TXN2 and RRM1 and RRM2) or (RRM2B and TXN and RRM1 and RRM2) | 6121703, 8074691
MAR04804: 1-(5-phospho-D-ribosyl)-5-amino-4-imidazolecarboxylate carboxy-lyase | 5-phosphoribosyl-4-carboxy-5-aminoimidazole + H+ <-> AIR + CO2 | cytosol | 4.1.1.21 | PAICS | 4772278
MAR04808: 5'-Phosphoribosylformylglycinamide:L-glutamine amido-ligase (ADP-forming) | ATP + glutamine + H2O + N-formyl-GAR -> 5-phosphoribosylformylglycinamidine + ADP + glutamate + H+ + Pi | cytosol | 6.3.5.3 | PFAS | 6722784
MAR04802: 2-(Formamido)-N1-(5-phosphoribosyl)acetamidine cyclo-ligase (ADP-forming) | 5-phosphoribosylformylglycinamidine + ATP -> ADP + AIR + 2 H+ + Pi | cytosol | 6.3.3.1 | GART | 4084560
MAR04810: 1-(5-Phosphoribosyl)-5-amino-4-carboxyimidazole:L-aspartate ligase (ADP-forming) | 5-phosphoribosyl-4-carboxy-5-aminoimidazole + aspartate + ATP -> ADP + H+ + Pi + SAICAR | cytosol | 6.3.2.6 | PAICS | 17224163
MAR04812: 1-(5'-Phosphoribosyl)-5-amino-4-(N-succinocarboxamide)-imidazole AMP-lyase | AICAR + fumarate <-> SAICAR | cytosol | 4.3.2.2 | TNRC6B or ADSL | 1872474
MAR04814: 10-Formyltetrahydrofolate:5'-phosphoribosyl-5-amino-4-imidazolecarboxamide formyltransferase | 10-formyl-THF + AICAR <-> FAICAR + THF | cytosol | 2.1.2.3 | ATIC | 11381136
MAR05301: GTP:uridine 5'-phosphotransferase | GTP + uridine -> GDP + H+ + UMP | cytosol | 2.7.1.48 | UCK1 or UCK2 or UCKL1 | -
MAR06603 | H2O2 + urate <-> alloxan + 2 H+ + urea | extracellular | 1.11.1.7 | PRDX6 or EPX or PXDN or LPO | 10600166
MAR07144: ADP-ribose ribophosphohydrolase | ADP-ribose + H2O -> AMP + 2 H+ + ribose-5-phosphate | cytosol | 3.6.1.13, 3.6.1.53 | NUDT5 or ADPRM or NUDT9 | -
MAR08755: Hypoxanthine:oxygen oxidoreductase | FAD + H2O + hypoxanthine -> FADH2 + xanthine | peroxisome | 1.17.3.2 | XDH | -
MAR04648: xanthine:NAD+ oxidoreductase | H2O + NAD+ + xanthine -> H+ + NADH + urate | peroxisome | 1.17.1.4 | XDH | 11246119, 12632927
MAR04650: Xanthine:oxygen oxidoreductase | FAD + H2O + xanthine -> FADH2 + urate | peroxisome | 1.17.3.2 | XDH | 16087479, 1643670, 16756494, 18600557, 8343533
MAR09797: Adenine aminohydrolase | adenine + H2O -> hypoxanthine + NH3 | cytosol | - | - | -
MAR04016: ATP:GDP phosphotransferase | ADP + GTP <-> ATP + GDP | cytosol | 2.7.4.6 | NME3 or NME4 or NME7 or NME6 or NME1 or NME2 | 11768308
MAR04018: ATP:GDP phosphotransferase | ADP + GTP <-> ATP + GDP | mitochondria | 2.7.4.6 | NME3 or NME4 or NME7 or NME6 or NME1 or NME2 | 11768308
MAR04420: ATP:dADP phosphotransferase | ADP + dATP -> ATP + dADP | mitochondria | 2.7.4.6 | NME3 or NME4 or NME7 or NME6 or NME1 or NME2 | 11768308
MAR04572: ATP:dGDP phosphotransferase | ADP + dGTP -> ATP + dGDP | mitochondria | 2.7.4.6 | NME3 or NME4 or NME7 or NME6 or NME1 or NME2 | 11768308, 2546816, 2832402
MAR00046: 3'-Nucleotidase (AMP), Lysosomal | H2O + 3-Adenosine Monophosphate -> adenosine + Pi | lysosome | 3.1.3.2 | ACP3 or ACP5 or ACP2 or ACP6 | -
MAR03263: Peroxidase | H2O2 + urate <-> 2 H+ + urea + alloxan | nucleus | 1.11.1.7 | MPO | 10600166
MAR10116: 5-hydroxy-2-oxo-4-ureido-2,5-dihydro-1H-imidazole-5-carboxylate carboxy-lyase [(S)-allantoin-forming] | H+ + 5-Hydroxy-2-oxo-4-ureido-2,5-dihydro-1H-imidazole-5-carboxylate -> allantoin + CO2 | cytosol | 4.1.1.97 | URAD | 16462750